A KEGG organism pathway
Organism: Burkholderia thailandensis MSMB59 (Prokaryotes > Bacteria > Betaproteobacteria > Burkholderia)
Derived from the reference map by orthology, which does not show that the pathway is active here.
Only part of this genome's gene assignments is listed here.

Interactions and regulation (reference wiring, genes placed by orthology):
* Sulfate/Thiosulfate is linked to the complex of cysA + cysW + cysT + BTHA_108 [cysP] (relation type not given).
* Orthophosphate is linked to the complex of pstB + pstA + pstC + pstS (relation type not given).
* L-Lysine/L-Arginine/L-Ornithine is linked to the complex of BTHA_3779 [hisQ] + BTHA_3020 [hisM] + hisP (relation type not given).
* L-Glutamine is linked to the complex of BTHA_5113 [glnQ] + BTHA_5112 [glnP] + BTHA_5111 [glnH] (relation type not given).
* L-Histidine is linked to the complex of hisP + BTHA_3779 [hisQ] + BTHA_3020 [hisM] + BTHA_3018 [hisJ] (relation type not given).
* Capsular polysaccharide is linked to the complex of BTHA_1120 [kpsM] + BTHA_1119 [kpsT] + BTHA_1121 [kpsE] (relation type not given).
* Lipopolysaccharide is linked to the complex of BTHA_1240 [wzt] + BTHA_1239 [wzm] (relation type not given).
* Taurine is linked to the complex of BTHA_4297 [tauB] + BTHA_4296 [tauC] + tauA (relation type not given).
* L-Glutamate/L-Aspartate is linked to the complex of BTHA_1012 [gltL] + BTHA_1010 [gltJ] + BTHA_1011 [gltK] + gltI (relation type not given).
* Lipo-oligosaccharide is linked to the complex of nodI + BTHA_2363 [nodJ] (relation type not given).
* Spermidine/Putrescine is linked to the complex of BTHA_5007 [potB] + BTHA_5006 [potC] + BTHA_5005 [potD] (relation type not given).
* Fe3+ is linked to the complex of BTHA_5729 [afuB] + BTHA_5730 [afuA] (relation type not given).
* Molybdate is linked to the complex of BTHA_4499 [modC] + modB + modA/BTHA_1195 [modA] (relation type not given).
* Lipoprotein is linked to the complex of lolD + BTHA_1691 [lolC_E_F] (relation type not given).
* 2-Aminoethylphosphonate is linked to the complex of phnV + phnT + phnS + phnU (relation type not given).
* Lipopolysaccharide is linked to the complex of BTHA_3496 [lptB] + BTHA_3087 [lptG] + BTHA_3086 [lptF] (relation type not given).
* Maltose/Maltodextrin is linked to BTHA_3222 [malK] (relation type not given).
* Betaine/Choline/L-Proline is linked to the complex of proV + choW + choX/BTHA_5600 [proX] (relation type not given).
* Betaine/Choline/L-Proline is linked to the complex of BTHA_2258 [opuA] + BTHA_2256 [opuC] (relation type not given).
* Galactose oligosaccharide/Cyclomaltodextrin/Maltodextrin is linked to BTHA_3222 [malK] (relation type not given).
* L-Valine/L-Leucine/L-Isoleucine is linked to the complex of BTHA_5622 [livM] + BTHA_2857 [livK] (relation type not given).
* Mannitol/D-Sorbitol is linked to the complex of BTHA_3222 [malK] + BTHA_3224 [smoG] + BTHA_3225 [smoF] + BTHA_3226 [smoE] (relation type not given).
* D-Methionine is linked to the complex of BTHA_1436 [metN] + BTHA_1437 [metI] + BTHA_3544 [metQ] (relation type not given).
* Urea is linked to the complex of urtE + urtD + urtC + urtB + BTHA_1270 [urtA] (relation type not given).
* Oligopeptide is linked to the complex of BTHA_5256 [oppF] + BTHA_5255 [oppD] + BTHA_5254 [oppC] + BTHA_5253 [oppB] + oppA3 (relation type not given).
* Dipeptide/Heme/5-Aminolevulinate is linked to the complex of BTHA_209 [dppF] + BTHA_210 [dppD] + BTHA_211 [dppC] + BTHA_212 [dppB] + BTHA_84 [dppA] (relation type not given).
* alpha,alpha-Trehalose/Maltose is linked to BTHA_3222 [malK] (relation type not given).
* Glutathione is linked to the complex of nikE + gsiD + gsiC + BTHA_4035 [gsiB] (relation type not given).
* Phospholipid is linked to the complex of BTHA_5132 [mlaC] + BTHA_745 [mlaB] (relation type not given).
* Fe(III)hydroxamate is linked to the complex of BTHA_2300 [fhuD] + BTHA_2302 [fhuB] + BTHA_2303 [fhuC] (relation type not given).
* D-Glucose/D-Mannose is linked to the complex of BTHA_1340 [gtsC] + BTHA_1339 [gtsB] + BTHA_1338 [gtsA] (relation type not given).
* L-Arabinose is linked to the complex of ccmA/araG + BTHA_967 [araH] (relation type not given).
* D-Xylose is linked to the complex of xylG + BTHA_2173 [xylH] + xylF (relation type not given).
* AI-2/D-Ribose/D-Xylose is linked to the complex of BTHA_2311 [rbsC] + BTHA_2313 [rbsB] (relation type not given).
* D-Galactofuranose is linked to the complex of BTHA_2174 [ytfQ] + ccmA (relation type not given).
* sn-Glycerol 3-phosphate is linked to the complex of ugpC + BTHA_726 [ugpE] + BTHA_725 [ugpA] + BTHA_724 [ugpB] (relation type not given).

Genes:
* BTHA_5622: branched-chain amino acid transport system / permease component family protein [K01998]
* BTHA_2857: periplasmic binding domain protein [K01999]
* proV (BTHA_4122): glycine betaine/proline transport system ATP-binding protein [K02000; EC 7.6.2.9]
* choW (BTHA_4121): glycine betaine/proline transport system permease protein [K02001]
* choX (BTHA_4119): choline ABC transporter, periplasmic binding family protein [K02002]
* BTHA_5600: substrate binding domain of ABC-type glycine betaine transport system family protein [K02002]
* BTHA_5729: iron(III) transport system permease protein [K02011]
* BTHA_5730: bacterial extracellular solute-binding family protein [K02012]
* BTHA_4499: molybdate transport system ATP-binding protein [K02017; EC 7.3.2.5]
* modB (BTHA_4498): molybdate transport system permease protein [K02018]
* BTHA_1195: molybdate transport system substrate-binding protein [K02020]
* modA (BTHA_4497): molybdate transport system substrate-binding protein [K02020]
* pstB (BTHA_2605): phosphate transport system ATP-binding protein [K02036; EC 7.3.2.1]
* pstC (BTHA_2607): phosphate transport system permease protein [K02037]
* pstA (BTHA_2606): phosphate transport system permease protein [K02038]
* pstS (BTHA_2608): phosphate transport system substrate-binding protein [K02040]
* cysA (BTHA_2354): sulfate/thiosulfate transport system ATP-binding protein [K02045; EC 7.3.2.3]
* cysT (BTHA_2356): sulfate/thiosulfate transport system permease protein [K02046]
* cysW (BTHA_2355): sulfate/thiosulfate transport system permease protein [K02047]
* BTHA_108: sulfate/thiosulfate transport system substrate-binding protein [K02048]
* BTHA_1436: D-methionine transport system ATP-binding protein [K02071]
* BTHA_1437: D-methionine transport system permease protein [K02072]
* BTHA_3544: lipo, YaeC family protein [K02073]
* BTHA_735: vitamin B12/bleomycin/antimicrobial peptide transport system ATP-binding/permease protein [K02471]
* BTHA_5665: macrolide transport system ATP-binding/permease protein [K05685; EC 7.6.2.-]
* BTHA_724: sn-glycerol 3-phosphate transport system substrate-binding protein [K05813]
* BTHA_725: sn-glycerol 3-phosphate transport system permease protein [K05814]
* BTHA_726: sn-glycerol 3-phosphate transport system permease protein [K05815]
* ugpC (BTHA_727): sn-glycerol 3-phosphate transport system ATP-binding protein [K05816; EC 7.6.2.10]
* BTHA_2256: osmoprotectant transport system substrate-binding protein [K05845]
* BTHA_2258: osmoprotectant transport system ATP-binding protein [K05847; EC 7.6.2.9]
* BTHA_2298: putative pyoverdin transport system ATP-binding/permease protein [K06160]
* BTHA_3496: lipopolysaccharide export system ATP-binding protein [K06861; EC 7.5.2.5]
* BTHA_3086: lipopolysaccharide export system permease protein [K07091]
* BTHA_745: phospholipid transport system transporter-binding protein [K07122]
* BTHA_5132: putative signal peptide protein [K07323]
* BTHA_1120: capsular polysaccharide transport system permease protein [K09688]
* BTHA_1119: capsular polysaccharide transport system ATP-binding protein [K09689; EC 7.6.2.12]
* BTHA_1239: homopolymeric O-antigen transport system permease protein [K09690]
* BTHA_1240: homopolymeric O-antigen transport system ATP-binding protein [K09691; EC 7.5.2.14]
* BTHA_2363: lipooligosaccharide transport system permease protein [K09694]
* nodI (BTHA_2362): lipooligosaccharide transport system ATP-binding protein [K09695]
* BTHA_1691: lipoprotein-releasing system permease protein [K09808]
* lolD (BTHA_1692): lipoprotein-releasing system ATP-binding protein [K09810; EC 7.6.2.-]
* gltI (BTHA_1009): glutamate/aspartate transport system substrate-binding protein [K10001]
* gltI (BTHA_5802): glutamate/aspartate transport system substrate-binding protein [K10001]
* BTHA_1011: glutamate/aspartate transport system permease protein [K10002]
* BTHA_1010: glutamate/aspartate transport system permease protein [K10003]
* BTHA_1012: glutamate/aspartate transport system ATP-binding protein [K10004; EC 7.4.2.1]
* BTHA_3018: histidine transport system substrate-binding protein [K10014]
* BTHA_3020: amino ABC transporter, permease , 3-TM region, His/Glu/Gln/Arg/opine family domain protein [K10015]
* BTHA_3779: amino ABC transporter, permease , 3-TM region, His/Glu/Gln/Arg/opine family domain protein [K10016]
* hisP (BTHA_1564): histidine transport ATP-binding protein HisP [K10017; EC 7.4.2.1]
* BTHA_5111: glutamine transport system substrate-binding protein [K10036]
* BTHA_5112: glutamine transport system permease protein [K10037]
* BTHA_5113: glutamine transport system ATP-binding protein [K10038; EC 7.4.2.1]
* BTHA_1121: capsular polysaccharide transport system permease protein [K10107]
* BTHA_3222: multiple sugar transport system ATP-binding protein [K10111; EC 7.5.2.-]
* BTHA_3226: polyol transport system substrate-binding protein [K10227]
* BTHA_3225: polyol transport system permease protein [K10228]
* BTHA_3224: polyol transport system permease protein [K10229]
* BTHA_2313: periplasmic binding s and sugar binding domain of LacI family protein [K10439]
* BTHA_2311: branched-chain amino acid transport system / permease component family protein [K10440]
* BTHA_967: branched-chain amino acid transport system / permease component family protein [K10538]
* ccmA (BTHA_3568): L-arabinose transport system ATP-binding protein [K10539; EC 7.5.2.12]
* araG (BTHA_966): L-arabinose transport system ATP-binding protein [K10539; EC 7.5.2.12]
* xylF (BTHA_2171): D-xylose transport system substrate-binding protein [K10543]
* BTHA_2173: D-xylose transport system permease protein [K10544]
* xylG (BTHA_2172): D-xylose transport system ATP-binding protein [K10545; EC 7.5.2.10]
* ccmA (BTHA_2175): galactofuranose transport system ATP-binding protein [K10820; EC 7.5.2.9]
* BTHA_5256: oligopeptide transport system ATP-binding protein [K10823]
* BTHA_2303: ferric hydroxamate transport system ATP-binding protein [K10829; EC 7.2.2.16]
* BTHA_4297: taurine transport system ATP-binding protein [K10831; EC 7.6.2.7]
* BTHA_5005: spermidine/putrescine transport system substrate-binding protein [K11069]
* BTHA_5006: spermidine/putrescine transport system permease protein [K11070]
* BTHA_5007: spermidine/putrescine transport system permease protein [K11071]
* phnS (BTHA_5420): 2-aminoethylphosphonate transport system substrate-binding protein [K11081]
* phnV (BTHA_5423): 2-aminoethylphosphonate transport system permease protein [K11082]
* phnU (BTHA_5422): 2-aminoethylphosphonate transport system permease protein [K11083]
* phnT (BTHA_5421): 2-aminoethylphosphonate transport system ATP-binding protein [K11084]
* msbA (BTHA_2928): ATP-binding cassette, subfamily B, bacterial MsbA [K11085; EC 7.5.2.6]
* BTHA_3087: lipopolysaccharide export system permease protein [K11720]
* BTHA_1270: urea transport system substrate-binding protein [K11959]
* urtB (BTHA_1269): urea transport system permease protein [K11960]
* urtC (BTHA_1268): urea transport system permease protein [K11961]
* urtD (BTHA_1267): urea transport system ATP-binding protein [K11962]
* urtE (BTHA_1266): urea transport system ATP-binding protein [K11963]
* BTHA_84: bacterial extracellular solute-binding s, 5 Middle family protein [K12368]
* BTHA_212: dipeptide transport system permease protein [K12369]
* BTHA_211: dipeptide transport system permease protein [K12370]
* BTHA_210: dipeptide transport system ATP-binding protein [K12371]
* BTHA_209: dipeptide transport system ATP-binding protein [K12372]
* BTHA_4035: glutathione transport system substrate-binding protein [K13889]
* gsiC (BTHA_4034): glutathione transport system permease protein [K13890]
* gsiD (BTHA_4033): glutathione transport system permease protein [K13891]
* nikE (BTHA_4036): glutathione transport system ATP-binding protein [K13892]
* BTHA_1817: microcin C transport system substrate-binding protein [K13893]
* BTHA_1818: microcin C transport system permease protein [K13894]
* BTHA_1819: microcin C transport system permease protein [K13895]
* nikE (BTHA_1820): microcin C transport system ATP-binding protein [K13896]
* tauA (BTHA_4298): taurine transport system substrate-binding protein [K15551]
* BTHA_4296: taurine transport system permease protein [K15552]
* oppA3 (BTHA_5252): oligopeptide transport system substrate-binding protein [K15580]
* BTHA_5253: oligopeptide transport system permease protein [K15581]
* BTHA_5254: oligopeptide transport system permease protein [K15582]
* BTHA_5255: oligopeptide transport system ATP-binding protein [K15583]
* BTHA_1338: glucose/mannose transport system substrate-binding protein [K17315]
* BTHA_1339: glucose/mannose transport system permease protein [K17316]
* BTHA_1340: glucose/mannose transport system permease protein [K17317]
* BTHA_2154: ABC transporter family protein [K19340]
* BTHA_2153: Cu-processing system permease protein [K19341]
* BTHA_2357: sulfate/thiosulfate transport system substrate-binding protein [K23163]
* BTHA_2300: ferric hydroxamate transport system substrate-binding protein [K23227]
* BTHA_2302: ferric hydroxamate transport system permease protein [K23228]
* BTHA_2174: galactofuranose transport system substrate-binding protein [K23508]
* BTHA_3411: ATP-binding cassette, subfamily B, heavy metal transporter [K24821]

This pathway is ABC transporters - Burkholderia thailandensis MSMB59.
KEGG pathway btv02010
Class: Environmental Information Processing > Membrane transport
